cglutamicum_growth_product_cost (HamedRst/GEM-engine): G cgb02060
Organism: Corynebacterium glutamicum ATCC 13032
10 reactions and 5 genes.

reaction | equation | compartment | EC | gene rule | PMID
ACGApts: N-Acetyl-D-glucosamine transport via PEP:Pyr PTS | N-Acetyl-D-glucosamine [extracellular space] + Phosphoenolpyruvate [cytosol] → Pyruvate [cytosol] + N-Acetyl-D-glucosamine 6-phosphate [cytosol] | several | - | lcl_NC_006958_1_prot_WP_011014763_1_1832 | -
FRUpts: D-fructose transport via PEP:Pyr PTS | Phosphoenolpyruvate [cytosol] + D-Fructose [extracellular space] → Pyruvate [cytosol] + D-Fructose 1-phosphate [cytosol] | several | - | lcl_NC_006958_1_prot_WP_011014763_1_1832 or lcl_NC_006958_1_prot_WP_011014766_1_1835 or (lcl_NC_006958_1_prot_WP_011014763_1_1832 and lcl_NC_006958_1_prot_WP_011014766_1_1835) | -
FRUK: Fructose-1-phosphate kinase | ATP + D-Fructose 1-phosphate → D-Fructose 1,6-bisphosphate + H+ + ADP | cytosol | 2.7.1.56 | lcl_NC_006958_1_prot_WP_011014765_1_1834 | -
FRUptspp: D-fructose transport via PEP:Pyr PTS (periplasm) | Phosphoenolpyruvate [cytosol] + D-Fructose [periplasm] → Pyruvate [cytosol] + D-Fructose 1-phosphate [cytosol] | several | - | lcl_NC_006958_1_prot_WP_011014766_1_1835 | -
GAMpts: D-glucosamine transport via PEP:Pyr PTS | D-Glucosamine [extracellular space] + Phosphoenolpyruvate [cytosol] → Pyruvate [cytosol] + D-Glucosamine 6-phosphate [cytosol] | several | - | lcl_NC_006958_1_prot_WP_011014763_1_1832 | -
GLCpts: D-glucose transport via PEP:Pyr PTS | D-Glucose [extracellular space] + Phosphoenolpyruvate [cytosol] → Pyruvate [cytosol] + D-Glucose 6-phosphate [cytosol] | several | - | lcl_NC_006958_1_prot_WP_011014763_1_1832 | -
MANpts: D-mannose transport via PEP:Pyr PTS | Phosphoenolpyruvate [cytosol] + D-Mannose [extracellular space] → Pyruvate [cytosol] + D-Mannose 6-phosphate [cytosol] | several | - | lcl_NC_006958_1_prot_WP_011014763_1_1832 | -
PFK: Phosphofructokinase | D-Fructose 6-phosphate + ATP → D-Fructose 1,6-bisphosphate + H+ + ADP | cytosol | 2.7.1.11 | lcl_NC_006958_1_prot_WP_011014765_1_1834 or lcl_NC_006958_1_prot_WP_011265707_1_1214 | -
SUCpts: Sucrose transport via PEP:Pyr PTS | Phosphoenolpyruvate [cytosol] + Sucrose [extracellular space] → Sucrose 6-phosphate [cytosol] + Pyruvate [cytosol] | several | - | lcl_NC_006958_1_prot_WP_011014763_1_1832 or lcl_NC_006958_1_prot_WP_011015272_1_2520 | -
TREpts: Trehalose transport via PEP:Pyr PTS | Trehalose [extracellular space] + Phosphoenolpyruvate [cytosol] → Pyruvate [cytosol] + Alpha,alpha'-Trehalose 6-phosphate [cytosol] | several | 2.7.1.69 | lcl_NC_006958_1_prot_WP_011014763_1_1832 and lcl_NC_006958_1_prot_WP_011015272_1_2520 | -

Genes: lcl_NC_006958_1_prot_WP_011014763_1_1832, lcl_NC_006958_1_prot_WP_011014765_1_1834, lcl_NC_006958_1_prot_WP_011014766_1_1835, lcl_NC_006958_1_prot_WP_011265707_1_1214, lcl_NC_006958_1_prot_WP_011015272_1_2520